Fatty acid metabolism - Microbacterium caowuchunii
KEGG pathway mcaw01212
Organism: Microbacterium caowuchunii (Prokaryotes > Bacteria > Actinomycetota > Microbacterium)
The steps and any description are KEGG's general ones. This genome's genes are matched to them by orthology.
Class: Pathway map

beta-Oxidation (module M00087, partly present):
(1) Palmitoyl-CoA => trans-Hexadec-2-enoyl-CoA. Palmitoyl-CoA + FAD <=> trans-Hexadec-2-enoyl-CoA + FADH2 (R01279, EC 1.3.3.6, 1.3.8.7). Catalysed by acyl-CoA oxidase: F6J84_00930; acyl-CoA dehydrogenase: F6J84_00890, F6J84_14620.
(2) trans-Hexadec-2-enoyl-CoA <=> (S)-3-Hydroxyhexadecanoyl-CoA. (S)-3-Hydroxyhexadecanoyl-CoA <=> trans-Hexadec-2-enoyl-CoA + H2O (R04738, EC 4.2.1.17). Catalysed by enoyl-CoA hydratase: F6J84_13530.
(3) (S)-3-Hydroxyhexadecanoyl-CoA <=> 3-Oxopalmitoyl-CoA. Reaction R04737. No gene is listed for this step.
(4) 3-Oxopalmitoyl-CoA <=> Tetradecanoyl-CoA + Acetyl-CoA. Tetradecanoyl-CoA + Acetyl-CoA <=> CoA + 3-Oxopalmitoyl-CoA (R03991, EC 2.3.1.16). Catalysed by acetyl-CoA acyltransferase: F6J84_08170, F6J84_13535.
(5) Tetradecanoyl-CoA => trans-Tetradec-2-enoyl-CoA. Tetradecanoyl-CoA + FAD <=> trans-Tetradec-2-enoyl-CoA + FADH2 (R03990, EC 1.3.3.6, 1.3.8.7). Catalysed by acyl-CoA oxidase: F6J84_00930; acyl-CoA dehydrogenase: F6J84_00890, F6J84_14620.
(6) trans-Tetradec-2-enoyl-CoA <=> (S)-3-Hydroxytetradecanoyl-CoA. (S)-3-Hydroxytetradecanoyl-CoA <=> trans-Tetradec-2-enoyl-CoA + H2O (R04740, EC 4.2.1.17). Catalysed by enoyl-CoA hydratase: F6J84_13530.
(7) (S)-3-Hydroxytetradecanoyl-CoA <=> 3-Oxotetradecanoyl-CoA. Reaction R04739. No gene is listed for this step.
(8) 3-Oxotetradecanoyl-CoA <=> Lauroyl-CoA + Acetyl-CoA. Lauroyl-CoA + Acetyl-CoA <=> CoA + 3-Oxotetradecanoyl-CoA (R03858, EC 2.3.1.16). Catalysed by acetyl-CoA acyltransferase: F6J84_08170, F6J84_13535.
(9) Lauroyl-CoA => 2-trans-Dodecenoyl-CoA. Lauroyl-CoA + FAD <=> 2-trans-Dodecenoyl-CoA + FADH2 (R03857, EC 1.3.3.6, 1.3.8.7). Catalysed by acyl-CoA oxidase: F6J84_00930; acyl-CoA dehydrogenase: F6J84_00890, F6J84_14620.
(10) 2-trans-Dodecenoyl-CoA <=> (S)-3-Hydroxydodecanoyl-CoA. (S)-3-Hydroxydodecanoyl-CoA <=> 2-trans-Dodecenoyl-CoA + H2O (R04170, EC 4.2.1.17). Catalysed by enoyl-CoA hydratase: F6J84_13530.
(11) (S)-3-Hydroxydodecanoyl-CoA <=> 3-Oxododecanoyl-CoA. Reaction R04741. No gene is listed for this step.
(12) 3-Oxododecanoyl-CoA <=> Decanoyl-CoA + Acetyl-CoA. Decanoyl-CoA + Acetyl-CoA <=> CoA + 3-Oxododecanoyl-CoA (R04742, EC 2.3.1.16). Catalysed by acetyl-CoA acyltransferase: F6J84_08170, F6J84_13535.
(13) Decanoyl-CoA => trans-Dec-2-enoyl-CoA. Decanoyl-CoA + FAD <=> trans-Dec-2-enoyl-CoA + FADH2 (R04754, EC 1.3.3.6, 1.3.8.7). Catalysed by acyl-CoA oxidase: F6J84_00930; acyl-CoA dehydrogenase: F6J84_00890, F6J84_14620.
(14) trans-Dec-2-enoyl-CoA <=> (S)-Hydroxydecanoyl-CoA. (S)-Hydroxydecanoyl-CoA <=> trans-Dec-2-enoyl-CoA + H2O (R04744, EC 4.2.1.17). Catalysed by enoyl-CoA hydratase: F6J84_13530.
(15) (S)-Hydroxydecanoyl-CoA <=> 3-Oxodecanoyl-CoA. Reaction R04743. No gene is listed for this step.
(16) 3-Oxodecanoyl-CoA <=> Octanoyl-CoA + Acetyl-CoA. Octanoyl-CoA + Acetyl-CoA <=> CoA + 3-Oxodecanoyl-CoA (R03778, EC 2.3.1.16). Catalysed by acetyl-CoA acyltransferase: F6J84_08170, F6J84_13535.
(17) Octanoyl-CoA => trans-Oct-2-enoyl-CoA. Octanoyl-CoA + FAD <=> trans-Oct-2-enoyl-CoA + FADH2 (R03777, EC 1.3.3.6, 1.3.8.7). Catalysed by acyl-CoA oxidase: F6J84_00930; acyl-CoA dehydrogenase: F6J84_00890, F6J84_14620.
(18) trans-Oct-2-enoyl-CoA <=> (S)-3-Hydroxyoctanoyl-CoA. (S)-3-Hydroxyoctanoyl-CoA <=> trans-Oct-2-enoyl-CoA + H2O (R04746, EC 4.2.1.17). Catalysed by enoyl-CoA hydratase: F6J84_13530.
(19) (S)-3-Hydroxyoctanoyl-CoA <=> 3-Oxooctanoyl-CoA. Reaction R04745. No gene is listed for this step.
(20) 3-Oxooctanoyl-CoA <=> Hexanoyl-CoA + Acetyl-CoA. Hexanoyl-CoA + Acetyl-CoA <=> CoA + 3-Oxooctanoyl-CoA (R04747, EC 2.3.1.16). Catalysed by acetyl-CoA acyltransferase: F6J84_08170, F6J84_13535.
(21) Hexanoyl-CoA => trans-Hex-2-enoyl-CoA. Hexanoyl-CoA + FAD <=> trans-Hex-2-enoyl-CoA + FADH2 (R04751, EC 1.3.3.6, 1.3.8.7). Catalysed by acyl-CoA oxidase: F6J84_00930; acyl-CoA dehydrogenase: F6J84_00890, F6J84_14620.
(22) trans-Hex-2-enoyl-CoA <=> (S)-Hydroxyhexanoyl-CoA. (S)-Hydroxyhexanoyl-CoA <=> trans-Hex-2-enoyl-CoA + H2O (R04749, EC 4.2.1.17). Catalysed by enoyl-CoA hydratase: F6J84_13530.
(23) (S)-Hydroxyhexanoyl-CoA <=> 3-Oxohexanoyl-CoA. Reaction R04748. No gene is listed for this step.
(24) 3-Oxohexanoyl-CoA <=> Butanoyl-CoA + Acetyl-CoA. Acetyl-CoA + Butanoyl-CoA <=> CoA + 3-Oxohexanoyl-CoA (R01177, EC 2.3.1.16, 2.3.1.9). Catalysed by acetyl-CoA C-acetyltransferase: F6J84_06290, F6J84_14645; acetyl-CoA acyltransferase: F6J84_08170, F6J84_13535.
(25) Butanoyl-CoA <=> Crotonoyl-CoA. Butanoyl-CoA + FAD <=> FADH2 + Crotonoyl-CoA (R01175, EC 1.3.3.6, 1.3.8.7). Catalysed by acyl-CoA oxidase: F6J84_00930; acyl-CoA dehydrogenase: F6J84_00890, F6J84_14620.
(26) Crotonoyl-CoA <=> (S)-3-Hydroxybutanoyl-CoA. (S)-3-Hydroxybutanoyl-CoA <=> Crotonoyl-CoA + H2O (R03026, EC 4.2.1.17). Catalysed by enoyl-CoA hydratase: F6J84_13530.
(27) (S)-3-Hydroxybutanoyl-CoA <=> Acetoacetyl-CoA. Reaction R01975. No gene is listed for this step.
(28) Acetoacetyl-CoA <=> Acetyl-CoA. 2 Acetyl-CoA <=> CoA + Acetoacetyl-CoA (R00238, EC 2.3.1.16, 2.3.1.9). Catalysed by acetyl-CoA C-acetyltransferase: F6J84_06290, F6J84_14645; acetyl-CoA acyltransferase: F6J84_08170, F6J84_13535.

Further reactions:
Acetoacetyl-[acp] => (3R)-3-Hydroxybutanoyl-[acyl-carrier protein]. (3R)-3-Hydroxybutanoyl-[acyl-carrier protein] + NADP+ <=> Acetoacetyl-[acp] + NADPH + H+ (R04533, EC 1.1.1.100). Catalysed by 3-oxoacyl-[acyl-carrier protein] reductase: F6J84_07390, F6J84_09685, F6J84_14080, F6J84_14655.
3-Oxohexanoyl-[acp] => (3R)-3-Hydroxyhexanoyl-[acyl-carrier protein]. (3R)-3-Hydroxyhexanoyl-[acyl-carrier protein] + NADP+ <=> 3-Oxohexanoyl-[acp] + NADPH + H+ (R04953, EC 1.1.1.100). Catalysed by 3-oxoacyl-[acyl-carrier protein] reductase: F6J84_07390, F6J84_09685, F6J84_14080, F6J84_14655.
3-Oxooctanoyl-[acp] => (3R)-3-Hydroxyoctanoyl-[acyl-carrier protein]. (3R)-3-Hydroxyoctanoyl-[acyl-carrier protein] + NADP+ <=> 3-Oxooctanoyl-[acp] + NADPH + H+ (R04536, EC 1.1.1.100). Catalysed by 3-oxoacyl-[acyl-carrier protein] reductase: F6J84_07390, F6J84_09685, F6J84_14080, F6J84_14655.
3-Oxodecanoyl-[acp] => (3R)-3-Hydroxydecanoyl-[acyl-carrier protein]. (3R)-3-Hydroxydecanoyl-[acyl-carrier protein] + NADP+ <=> 3-Oxodecanoyl-[acp] + NADPH (R04534, EC 1.1.1.100). Catalysed by 3-oxoacyl-[acyl-carrier protein] reductase: F6J84_07390, F6J84_09685, F6J84_14080, F6J84_14655.
3-Oxododecanoyl-[acp] => (3R)-3-Hydroxydodecanoyl-[acyl-carrier protein]. (3R)-3-Hydroxydodecanoyl-[acyl-carrier protein] + NADP+ <=> 3-Oxododecanoyl-[acp] + NADPH + H+ (R04964, EC 1.1.1.100). Catalysed by 3-oxoacyl-[acyl-carrier protein] reductase: F6J84_07390, F6J84_09685, F6J84_14080, F6J84_14655.
3-Oxotetradecanoyl-[acp] => (3R)-3-Hydroxytetradecanoyl-[acyl-carrier protein]. (3R)-3-Hydroxytetradecanoyl-[acyl-carrier protein] + NADP+ <=> 3-Oxotetradecanoyl-[acp] + NADPH + H+ (R04566, EC 1.1.1.100). Catalysed by 3-oxoacyl-[acyl-carrier protein] reductase: F6J84_07390, F6J84_09685, F6J84_14080, F6J84_14655.
3-Oxohexadecanoyl-[acp] => (3R)-3-Hydroxypalmitoyl-[acyl-carrier protein]. (3R)-3-Hydroxypalmitoyl-[acyl-carrier protein] + NADP+ <=> 3-Oxohexadecanoyl-[acp] + NADPH + H+ (R04543, EC 1.1.1.100). Catalysed by 3-oxoacyl-[acyl-carrier protein] reductase: F6J84_07390, F6J84_09685, F6J84_14080, F6J84_14655.
(6Z,9Z,12Z,15Z,18Z,21Z)-Tetracosahexaenoyl-CoA => (2E,6Z,9Z,12Z,15Z,18Z,21Z)-Tetracosaheptaenoyl-CoA. (6Z,9Z,12Z,15Z,18Z,21Z)-Tetracosahexaenoyl-CoA + Oxygen <=> (2E,6Z,9Z,12Z,15Z,18Z,21Z)-Tetracosaheptaenoyl-CoA + Hydrogen peroxide (R07934, EC 1.3.3.6). Catalysed by acyl-CoA oxidase: F6J84_00930.
(6Z,9Z,12Z,15Z,18Z)-Tetracosapentaenoyl-CoA => (2E,6Z,9Z,12Z,15Z,18Z)-Tetracosahexaenoyl-CoA. (6Z,9Z,12Z,15Z,18Z)-Tetracosapentaenoyl-CoA + Oxygen <=> (2E,6Z,9Z,12Z,15Z,18Z)-Tetracosahexaenoyl-CoA + Hydrogen peroxide (R07950, EC 1.3.3.6). Catalysed by acyl-CoA oxidase: F6J84_00930.
Acetyl-CoA => Malonyl-CoA. ATP + Acetyl-CoA + HCO3- <=> ADP + Orthophosphate + Malonyl-CoA (R00742, EC 6.4.1.2). Catalysed by acetyl-CoA/propionyl-CoA/long-chain acyl-CoA carboxylase, biotin carboxylase, biotin carboxyl carrier protein: F6J84_01630, F6J84_11485.
Hexadecanoic acid => Palmitoyl-CoA. ATP + Hexadecanoic acid + CoA <=> AMP + Palmitoyl-CoA + Diphosphate (R01280, EC 6.2.1.3). Catalysed by long-chain-fatty-acid---CoA ligase: F6J84_06175, F6J84_06955, F6J84_09525, F6J84_14615, F6J84_14725.
3-Oxostearoyl-[acp] => (3R)-3-Hydroxyoctadecanoyl-[acyl-carrier protein]. 3-Oxostearoyl-[acp] + NADPH + H+ <=> (3R)-3-Hydroxyoctadecanoyl-[acyl-carrier protein] + NADP+ (R07763, EC 1.1.1.100). Catalysed by 3-oxoacyl-[acyl-carrier protein] reductase: F6J84_07390, F6J84_09685, F6J84_14080, F6J84_14655.

Modules complete in this genome:
beta-Oxidation, acyl-CoA synthesis (M00086)
